sulfolipid synthesis, eukaryotic pathway in an organism or community that the file does not name
Subsystem of Model Exported from COBRA Toolbox (emilpaulitz/PCM), a genome-scale metabolic model of an organism or community that the file does not name. It holds 3 reactions and 3 genes.

1. sulfoquinovosyl transferase, EC 2.4.1.-
   UDP-6-sulfoquinovose [chloroplast] + [GL0201] DG(16:0/18:2(9Z,12Z)), eukaryotic [chloroplastMembrane] -> Uridine diphosphate [chloroplast] + H+, proton [chloroplast] + [GL0501] SQDG(16:0/18:2(9Z,12Z)), eukaryotic [chloroplastMembrane]
   Genes: ATTul_0_5G10200

2. sn-2 acyl-lipid omega-3 desaturase, chloroplastic, EC 1.14.19.35
   O2, oxygen [chloroplast] + 2 H+, proton [chloroplast] + 2 Reduced ferredoxin [chloroplast] + [GL0501] SQDG(16:0/18:2(9Z,12Z)), eukaryotic [chloroplastMembrane] -> 2 H2O, water [chloroplast] + 2 Oxidized ferredoxin [chloroplast] + [GL0501] SQDG(16:0/18:3(9Z,12Z,15Z)), eukaryotic [chloroplastMembrane]
   Genes: ATTul_0_3G20010

3. sn-2 acyl-lipid omega-3 desaturase, chloroplastic, EC 1.14.19.35
   O2, oxygen [chloroplast] + 2 H+, proton [chloroplast] + 2 Reduced ferredoxin [chloroplast] + [GL0501] SQDG(16:0/18:2(9Z,12Z)), eukaryotic [chloroplastMembrane] -> 2 H2O, water [chloroplast] + 2 Oxidized ferredoxin [chloroplast] + [GL0501] SQDG(16:0/18:3(9Z,12Z,15Z)), eukaryotic [chloroplastMembrane]
   Genes: ATTul_0_5G14270

Genes: ATTul_0_3G20010, ATTul_0_5G14270, ATTul_0_5G10200